Monobactam biosynthesis - Agrobacterium sp. CGMCC 11546
KEGG pathway agrc00261
Organism: Agrobacterium sp. CGMCC 11546 (Prokaryotes > Bacteria > Alphaproteobacteria > Agrobacterium)
The steps and any description are KEGG's general ones. This genome's genes are matched to them by orthology.
Only part of this genome's gene assignments is listed here.
Class: Metabolism > Biosynthesis of other secondary metabolites

Reactions
- Sulfate => Adenylyl sulfate. ATP + Sulfate <=> Diphosphate + Adenylyl sulfate (R00529, EC 2.7.7.4). Catalysed by sulfate adenylyltransferase subunit 1: cysN (GSF67_02740); sulfate adenylyltransferase subunit 2: cysD (GSF67_02745).
- Pyruvate + L-Aspartate 4-semialdehyde => (2S,4S)-4-Hydroxy-2,3,4,5-tetrahydrodipicolinate. L-Aspartate 4-semialdehyde + Pyruvate <=> (2S,4S)-4-Hydroxy-2,3,4,5-tetrahydrodipicolinate + H2O (R10147, EC 4.3.3.7). Catalysed by 4-hydroxy-tetrahydrodipicolinate synthase: GSF67_12100.
